Escherichia coli str. K-12 substr. MG1655 (dsd5kq/UVA-iGEM-2025-Model-): Transport, Outer Membrane Porin (part 1 of 2)
Organism: Escherichia coli str. K-12 substr. MG1655
276 reactions and 9 genes.

1. L-glutamate transport via diffusion (extracellular to periplasm)
   L-Glutamate [extracellular space] <-> L-Glutamate [periplasm]
   Genes: ompN [b1377] or phoE [b0241] or ompF [b0929] or ompC [b2215]
   MetaNetX MNXR100301

2. Glycine transport via diffusion (extracellular to periplasm)
   Glycine [extracellular space] <-> Glycine [periplasm]
   Genes: ompN [b1377] or phoE [b0241] or ompF [b0929] or ompC [b2215]
   MetaNetX MNXR100371

3. Glyceraldehyde transport via diffusion (extracellular to periplasm)
   D-Glyceraldehyde [extracellular space] <-> D-Glyceraldehyde [periplasm]
   Genes: ompN [b1377] or phoE [b0241] or ompF [b0929] or ompC [b2215]
   MetaNetX MNXR100311

4. Glycine betaine transport via diffusion (extracellular to periplasm)
   Glycine betaine [extracellular space] <-> Glycine betaine [periplasm]
   Genes: ompN [b1377] or phoE [b0241] or ompF [b0929] or ompC [b2215]
   Rhea 28943, 28944; MetaNetX MNXR100317

5. Glycerol transport via diffusion (extracellular to periplasm)
   Glycerol [extracellular space] <-> Glycerol [periplasm]
   Genes: ompN [b1377] or phoE [b0241] or ompF [b0929] or ompC [b2215]
   Rhea 29675, 29676; MetaNetX MNXR100343

6. Glycerol-3-phosphate transport via diffusion (extracellular to periplasm)
   Glycerol 3-phosphate [extracellular space] <-> Glycerol 3-phosphate [periplasm]
   Genes: ompN [b1377] or phoE [b0241] or ompF [b0929] or ompC [b2215]
   Rhea 34967, 34968; MetaNetX MNXR100308

7. Glycolate transport via diffusion (extracellular to periplasm)
   Glycolate [extracellular space] <-> Glycolate [periplasm]
   Genes: ompN [b1377] or phoE [b0241] or ompF [b0929] or ompC [b2215]
   Rhea 29447, 29448; MetaNetX MNXR100333

8. GTP transport via diffusion (extracellular to periplasm)
   GTP [extracellular space] <-> GTP [periplasm]
   Genes: phoE [b0241] or ompN [b1377] or ompC [b2215] or ompF [b0929]
   MetaNetX MNXR100462

9. Proton transport via diffusion (extracellular to periplasm)
   H+ [extracellular space] <-> H+ [periplasm]
   Genes: ompN [b1377] or phoE [b0241] or ompF [b0929] or ompC [b2215]
   Rhea 34979, 34980; MetaNetX MNXR100765

10. Hydrogen transport via diffusion (extracellular to periplasm)
   Hydrogen [extracellular space] <-> Hydrogen [periplasm]
   Genes: ompN [b1377] or phoE [b0241] or ompF [b0929] or ompC [b2215]
   MetaNetX MNXR100495

11. H2O transport via diffusion (extracellular to periplasm)
   H2O [extracellular space] <-> H2O [periplasm]
   Genes: ompN [b1377] or ompC [b2215] or ompG [b1319] or ompL [b3875] or spontaneous or ompA [b0957] or phoE [b0241] or ompF [b0929]
   Rhea 29667, 29668; MetaNetX MNXR98641

12. 1,5-Diaminopentane transport via diffusion (extracellular to periplasm)
   1,5-Diaminopentane [extracellular space] <-> 1,5-Diaminopentane [periplasm]
   Genes: ompN [b1377] or phoE [b0241] or ompF [b0929] or ompC [b2215]
   MetaNetX MNXR97147

13. (S)-Propane-1,2-diol transport via diffusion (extracellular to periplasm)
   (S)-Propane-1,2-diol [extracellular space] <-> (S)-Propane-1,2-diol [periplasm]
   Genes: ompN [b1377] or phoE [b0241] or ompF [b0929] or ompC [b2215]
   MetaNetX MNXR94684

14. 2-dehydro-3-deoxy-D-gluconate transport via diffusion (extracellular to periplasm)
   2-Dehydro-3-deoxy-D-gluconate [extracellular space] <-> 2-Dehydro-3-deoxy-D-gluconate [periplasm]
   Genes: ompN [b1377] or phoE [b0241] or ompF [b0929] or ompC [b2215]
   MetaNetX MNXR97215

15. Meso-2,6-Diaminoheptanedioate transport via diffusion (extracellular to periplasm)
   Meso-2,6-Diaminoheptanedioate [extracellular space] <-> Meso-2,6-Diaminoheptanedioate [periplasm]
   Genes: ompN [b1377] or phoE [b0241] or ompF [b0929] or ompC [b2215]
   MetaNetX MNXR94741

16. 3-hydroxycinnamic acid transport via diffusion (extracellular to periplasm)
   3-hydroxycinnamic acid [extracellular space] <-> 3-hydroxycinnamic acid [periplasm]
   Genes: ompN [b1377] or phoE [b0241] or ompF [b0929] or ompC [b2215]
   MetaNetX MNXR100571

17. 3-(3-hydroxyphenyl)propionate transport via diffusion (extracellular to periplasm)
   3-(3-hydroxy-phenyl)propionate [extracellular space] <-> 3-(3-hydroxy-phenyl)propionate [periplasm]
   Genes: ompC [b2215] or ompF [b0929] or ompN [b1377] or phoE [b0241]
   MetaNetX MNXR100697

18. Acetate transport via diffusion (extracellular to periplasm)
   Acetate [extracellular space] <-> Acetate [periplasm]
   Genes: ompN [b1377] or phoE [b0241] or ompF [b0929] or ompC [b2215]
   Rhea 27814, 27815; MetaNetX MNXR95431

19. Acetaldehyde transport via diffusion (extracellular to periplasm)
   Acetaldehyde [extracellular space] <-> Acetaldehyde [periplasm]
   Genes: ompN [b1377] or phoE [b0241] or ompF [b0929] or ompC [b2215]
   MetaNetX MNXR95212

20. N-acetyl-D-mannosamine transport via diffusion (extracellular to periplasm)
   N-Acetyl-D-mannosamine [extracellular space] <-> N-Acetyl-D-mannosamine [periplasm]
   Genes: ompF [b0929] or ompC [b2215] or phoE [b0241] or ompN [b1377]
   MetaNetX MNXR95277

21. N-acetylmuramate transport via diffusion (extracellular to periplasm)
   N-Acetylmuramate [extracellular space] -> N-Acetylmuramate [periplasm]
   Genes: ompN [b1377] or phoE [b0241] or ompF [b0929] or ompC [b2215]
   MetaNetX MNXR95279

22. D-galactose transport via diffusion (extracellular to periplasm)
   D-Galactose [extracellular space] <-> D-Galactose [periplasm]
   Genes: ompN [b1377] or phoE [b0241] or ompF [b0929] or ompC [b2215]
   Rhea 34915, 34916; MetaNetX MNXR100025

23. D-galactarte transport via diffusion (extracellular to periplasm)
   D-Galactarate [extracellular space] <-> D-Galactarate [periplasm]
   Genes: ompN [b1377] or phoE [b0241] or ompF [b0929] or ompC [b2215]
   Rhea 28478, 28479; MetaNetX MNXR99963

24. D-galactonate transport via diffusion (extracellular to periplasm)
   D-Galactonate [extracellular space] <-> D-Galactonate [periplasm]
   Genes: ompN [b1377] or phoE [b0241] or ompF [b0929] or ompC [b2215]
   MetaNetX MNXR99961

25. Galactitol transport via diffusion (extracellular to periplasm)
   Galactitol [extracellular space] <-> Galactitol [periplasm]
   Genes: ompN [b1377] or phoE [b0241] or ompF [b0929] or ompC [b2215]
   Rhea 33143, 33144; MetaNetX MNXR100019

26. D-galacturonate transport via diffusion (extracellular to periplasm)
   D-Galacturonate [extracellular space] <-> D-Galacturonate [periplasm]
   Genes: ompN [b1377] or phoE [b0241] or ompF [b0929] or ompC [b2215]
   MetaNetX MNXR100021

27. D-glucosamine transport via diffusion (extracellular to periplasm)
   D-Glucosamine [extracellular space] <-> D-Glucosamine [periplasm]
   Genes: ompN [b1377] or phoE [b0241] or ompF [b0929] or ompC [b2215]
   MetaNetX MNXR100035

28. Gamma-butyrobetaine transport via diffusion (extracellular to periplasm)
   Gamma-butyrobetaine [extracellular space] <-> Gamma-butyrobetaine [periplasm]
   Genes: ompN [b1377] or phoE [b0241] or ompF [b0929] or ompC [b2215]
   Rhea 32835, 32836; MetaNetX MNXR100053

29. L-histidine transport via diffusion (extracellular to periplasm)
   L-Histidine [extracellular space] <-> L-Histidine [periplasm]
   Genes: ompN [b1377] or phoE [b0241] or ompF [b0929] or ompC [b2215]
   MetaNetX MNXR100649

30. Hexanoate transport via diffusion (extracellular to periplasm)
   Hexanoate (n-C6:0) [extracellular space] <-> Hexanoate (n-C6:0) [periplasm]
   Genes: ompN [b1377] or phoE [b0241] or ompF [b0929] or ompC [b2215]
   MetaNetX MNXR100750

31. Hypoxanthine transport via diffusion (extracellular to periplasm)
   Hypoxanthine [extracellular space] <-> Hypoxanthine [periplasm]
   Genes: ompF [b0929] or ompC [b2215] or phoE [b0241] or ompN [b1377]
   MetaNetX MNXR100749

32. L-idonate transport via diffusion (extracellular to periplasm)
   L-Idonate [extracellular space] <-> L-Idonate [periplasm]
   Genes: ompN [b1377] or phoE [b0241] or ompF [b0929] or ompC [b2215]
   MetaNetX MNXR100804

33. L-isoleucine transport via diffusion (extracellular to periplasm)
   L-Isoleucine [extracellular space] <-> L-Isoleucine [periplasm]
   Genes: ompN [b1377] or phoE [b0241] or ompF [b0929] or ompC [b2215]
   MetaNetX MNXR100824

34. Inositol transport via diffusion (extracellular to periplasm)
   Myo-Inositol [extracellular space] <-> Myo-Inositol [periplasm]
   Genes: ompN [b1377] or phoE [b0241] or ompF [b0929] or ompC [b2215]
   Rhea 32867, 32868; MetaNetX MNXR100848

35. Potassium transport via diffusion (extracellular to periplasm)
   Potassium [extracellular space] <-> Potassium [periplasm]
   Genes: ompN [b1377] or phoE [b0241] or ompF [b0929] or ompC [b2215]
   Rhea 29463, 29464; MetaNetX MNXR100950

36. D-lactate transport via diffusion (extracellular to periplasm)
   D-Lactate [extracellular space] <-> D-Lactate [periplasm]
   Genes: ompN [b1377] or phoE [b0241] or ompF [b0929] or ompC [b2215]
   MetaNetX MNXR97840

37. Fructoselysine transporter via diffusion (extracellular)
   Fructoselysine [extracellular space] <-> Fructoselysine [periplasm]
   Genes: ompN [b1377] or phoE [b0241] or ompF [b0929] or ompC [b2215]
   Rhea 28454, 28455; MetaNetX MNXR99657

38. L-aspartate transport via diffusion (extracellular to periplasm)
   L-Aspartate [extracellular space] <-> L-Aspartate [periplasm]
   Genes: ompN [b1377] or phoE [b0241] or ompF [b0929] or ompC [b2215]
   MetaNetX MNXR96107

39. Indole transport via diffusion (extracellular to periplasm)
   Indole [extracellular space] <-> Indole [periplasm]
   Genes: ompN [b1377] or phoE [b0241] or ompF [b0929] or ompC [b2215]
   MetaNetX MNXR100836

40. L-lactate transport via diffusion (extracellular to periplasm)
   L-Lactate [extracellular space] <-> L-Lactate [periplasm]
   Genes: ompC [b2215] or ompF [b0929] or ompN [b1377] or phoE [b0241]
   Rhea 34987, 34988; MetaNetX MNXR100999

41. D-glucarate transport via diffusion (extracellular to periplasm)
   D-Glucarate [extracellular space] <-> D-Glucarate [periplasm]
   Genes: ompN [b1377] or phoE [b0241] or ompF [b0929] or ompC [b2215]
   Rhea 28474, 28475; MetaNetX MNXR100222

42. D-gluconate transport via diffusion (extracellular to periplasm)
   D-Gluconate [extracellular space] <-> D-Gluconate [periplasm]
   Genes: ompN [b1377] or phoE [b0241] or ompF [b0929] or ompC [b2215]
   MetaNetX MNXR100210

43. D-glucuronat transport via diffusion (extracellular to periplasm)
   D-Glucuronate [extracellular space] <-> D-Glucuronate [periplasm]
   Genes: ompN [b1377] or phoE [b0241] or ompF [b0929] or ompC [b2215]
   MetaNetX MNXR100235

44. L-glutamine transport via diffusion (extracellular to periplasm)
   L-Glutamine [extracellular space] <-> L-Glutamine [periplasm]
   Genes: ompC [b2215] or ompF [b0929] or ompN [b1377] or phoE [b0241]
   MetaNetX MNXR100259

45. Oxygen transport via diffusion (extracellular to periplasm)
   O2 [extracellular space] <-> O2 [periplasm]
   Genes: ompN [b1377] or phoE [b0241] or ompF [b0929] or ompC [b2215]
   MetaNetX MNXR102090

46. Octanoate transport via diffusion (extracellular to periplasm)
   Octanoate (n-C8:0) [extracellular space] <-> Octanoate (n-C8:0) [periplasm]
   Genes: ompN [b1377] or phoE [b0241] or ompF [b0929] or ompC [b2215]
   Rhea 29759, 29760; MetaNetX MNXR99126

47. Ornithine transport via diffusion (extracellular to periplasm)
   Ornithine [extracellular space] <-> Ornithine [periplasm]
   Genes: ompN [b1377] or phoE [b0241] or ompF [b0929] or ompC [b2215]
   MetaNetX MNXR102223

48. L-rhamnose transport via diffusion (extracellular to periplasm)
   L-Rhamnose [extracellular space] <-> L-Rhamnose [periplasm]
   Genes: ompF [b0929] or phoE [b0241] or ompC [b2215] or ompN [b1377]
   Rhea 34995, 34996; MetaNetX MNXR104042

49. Glucose transport via diffusion (extracellular to periplasm)
   D-Glucose [extracellular space] -> D-Glucose [periplasm]
   Genes: lamB [b4036]
   MetaNetX MNXR100188

50. Glucose transport via diffusion (extracellular to periplasm)
   D-Glucose [extracellular space] <-> D-Glucose [periplasm]
   Genes: phoE [b0241] or ompF [b0929] or ompN [b1377] or ompC [b2215]
   MetaNetX MNXR100188

51. L-phenylalanine transport via diffusion (extracellular to periplasm)
   L-Phenylalanine [extracellular space] <-> L-Phenylalanine [periplasm]
   Genes: ompN [b1377] or phoE [b0241] or ompF [b0929] or ompC [b2215]
   Rhea 27950, 27951; MetaNetX MNXR102637

52. Phosphate transport via diffusion (extracellular to periplasm)
   Phosphate [extracellular space] <-> Phosphate [periplasm]
   Genes: ompN [b1377] or phoE [b0241] or ompF [b0929] or ompC [b2215]
   Rhea 32823, 32824; MetaNetX MNXR102871

53. Pantothenate transport via diffusion (extracellular to periplasm)
   (R)-Pantothenate [extracellular space] <-> (R)-Pantothenate [periplasm]
   Genes: ompN [b1377] or phoE [b0241] or ompF [b0929] or ompC [b2215]
   Rhea 34975, 34976; MetaNetX MNXR103051

54. 3-phenylpropionate transport via diffusion (extracellular to periplasm)
   Phenylpropanoate [extracellular space] <-> Phenylpropanoate [periplasm]
   Genes: ompN [b1377] or phoE [b0241] or ompF [b0929] or ompC [b2215]
   Rhea 29747, 29748; MetaNetX MNXR103136

55. Phosphonate transport via diffusion (extracellular to periplasm)
   Phosphonate [extracellular space] <-> Phosphonate [periplasm]
   Genes: ompN [b1377] or phoE [b0241] or ompF [b0929] or ompC [b2215]
   MetaNetX MNXR103151

56. Putrescine transport via diffusion (extracellular to periplasm)
   Putrescine [extracellular space] <-> Putrescine [periplasm]
   Genes: ompN [b1377] or phoE [b0241] or ompF [b0929] or ompC [b2215]
   MetaNetX MNXR103339

57. Pyruvate transport via diffusion (extracellular to periplasm)
   Pyruvate [extracellular space] <-> Pyruvate [periplasm]
   Genes: ompN [b1377] or phoE [b0241] or ompF [b0929] or ompC [b2215]
   MetaNetX MNXR103384

58. D-serine transport via diffusion (extracellular to periplasm)
   D-Serine [extracellular space] <-> D-Serine [periplasm]
   Genes: ompN [b1377] or phoE [b0241] or ompF [b0929] or ompC [b2215]
   Rhea 29455, 29456; MetaNetX MNXR97799

59. L-serine transport via diffusion (extracellular to periplasm)
   L-Serine [extracellular space] <-> L-Serine [periplasm]
   Genes: ompN [b1377] or phoE [b0241] or ompF [b0929] or ompC [b2215]
   Rhea 35031, 35032; MetaNetX MNXR104354

60. Sulfate transport via diffusion (extracellular to periplasm)
   Sulfate [extracellular space] <-> Sulfate [periplasm]
   Genes: ompN [b1377] or phoE [b0241] or ompF [b0929] or ompC [b2215]
   Rhea 34983, 34984; MetaNetX MNXR104469

61. Spermidine transport via diffusion (extracellular to periplasm)
   Spermidine [extracellular space] <-> Spermidine [periplasm]
   Genes: ompF [b0929] or ompC [b2215] or phoE [b0241] or ompN [b1377]
   Rhea 35039, 35040; MetaNetX MNXR104495

62. Succinate transport via diffusion (extracellular to periplasm)
   Succinate [extracellular space] <-> Succinate [periplasm]
   Genes: ompN [b1377] or phoE [b0241] or ompF [b0929] or ompC [b2215]
   MetaNetX MNXR104619

63. Sucrose transport transport via diffusion (extracellular to periplasm)
   Sucrose [extracellular space] <-> Sucrose [periplasm]
   Genes: ompN [b1377] or phoE [b0241] or ompF [b0929] or ompC [b2215]
   MetaNetX MNXR104641

64. Tartrate transport via diffusion (extracellular to periplasm)
   L-tartrate [extracellular space] <-> L-tartrate [periplasm]
   Genes: ompN [b1377] or phoE [b0241] or ompF [b0929] or ompC [b2215]
   MetaNetX MNXR104724

65. Taurine transport via diffusion (extracellular to periplasm)
   Taurine [extracellular space] <-> Taurine [periplasm]
   Genes: ompN [b1377] or phoE [b0241] or ompF [b0929] or ompC [b2215]
   MetaNetX MNXR104733

66. L-threonine transport via diffusion (extracellular to periplasm)
   L-Threonine [extracellular space] <-> L-Threonine [periplasm]
   Genes: ompN [b1377] or phoE [b0241] or ompF [b0929] or ompC [b2215]
   Rhea 35019, 35020; MetaNetX MNXR104852

67. Thymidine transport via diffusion (extracellular to periplasm)
   Thymidine [extracellular space] <-> Thymidine [periplasm]
   Genes: ompN [b1377] or phoE [b0241] or ompF [b0929] or ompC [b2215]
   MetaNetX MNXR104821

68. D-methionine transport via diffusion (extracellular to periplasm)
   D-Methionine [extracellular space] <-> D-Methionine [periplasm]
   Genes: ompN [b1377] or phoE [b0241] or ompF [b0929] or ompC [b2215]
   Rhea 34911, 34912; MetaNetX MNXR101473

69. L-methionine transport via diffusion (extracellular to periplasm)
   L-Methionine [extracellular space] <-> L-Methionine [periplasm]
   Genes: ompN [b1377] or phoE [b0241] or ompF [b0929] or ompC [b2215]
   MetaNetX MNXR101493

70. Mannitol transport via diffusion (extracellular to periplasm)
   D-Mannitol [extracellular space] <-> D-Mannitol [periplasm]
   Genes: phoE [b0241] or ompN [b1377] or ompC [b2215] or ompF [b0929]
   MetaNetX MNXR101678

71. Sodium transport via diffusion (extracellular to periplasm)
   Sodium [extracellular space] <-> Sodium [periplasm]
   Genes: ompN [b1377] or phoE [b0241] or ompF [b0929] or ompC [b2215]
   Rhea 34963, 34964; MetaNetX MNXR101804

72. Nicotinic acid transport via diffusion (extracellular to periplasm)
   Nicotinate [extracellular space] <-> Nicotinate [periplasm]
   Genes: ompN [b1377] or phoE [b0241] or ompF [b0929] or ompC [b2215]
   MetaNetX MNXR101808

73. Ammonia transport via diffusion (extracellular to periplasm)
   Ammonium [extracellular space] <-> Ammonium [periplasm]
   Genes: phoE [b0241] or ompN [b1377] or ompC [b2215] or ompF [b0929]
   Rhea 28747, 28748; MetaNetX MNXR101950

74. Butyrate transport via diffusion (extracellular to periplasm)
   Butyrate (n-C4:0) [extracellular space] <-> Butyrate (n-C4:0) [periplasm]
   Genes: ompN [b1377] or phoE [b0241] or ompF [b0929] or ompC [b2215]
   MetaNetX MNXR96352

75. Choline transport via diffusion (extracellular to periplasm)
   Choline [extracellular space] <-> Choline [periplasm]
   Genes: ompN [b1377] or phoE [b0241] or ompF [b0929] or ompC [b2215]
   Rhea 32751, 32752; MetaNetX MNXR96693

76. CO2 transport via diffusion (extracellular to periplasm)
   CO2 [extracellular space] <-> CO2 [periplasm]
   Genes: ompN [b1377] or phoE [b0241] or ompF [b0929] or ompC [b2215]
   MetaNetX MNXR96810

77. L-carnitine transport via diffusion (extracellular to periplasm)
   L-Carnitine [extracellular space] <-> L-Carnitine [periplasm]
   Genes: ompN [b1377] or phoE [b0241] or ompF [b0929] or ompC [b2215]
   Rhea 34959, 34960; MetaNetX MNXR96906

78. Deoxyinosine transport via diffusion (extracellular to periplasm)
   Deoxyinosine [extracellular space] <-> Deoxyinosine [periplasm]
   Genes: ompN [b1377] or phoE [b0241] or ompF [b0929] or ompC [b2215]
   MetaNetX MNXR97466

79. Dimethyl sulfide transport via diffusion (extracellular to periplasm)
   Dimethyl sulfide [extracellular space] <-> Dimethyl sulfide [periplasm]
   Genes: ompN [b1377] or phoE [b0241] or ompF [b0929] or ompC [b2215]
   MetaNetX MNXR97534

80. Cytosine transport via diffusion (extracellular to periplasm)
   Cytosine [extracellular space] <-> Cytosine [periplasm]
   Genes: ompN [b1377] or phoE [b0241] or ompF [b0929] or ompC [b2215]
   MetaNetX MNXR96928

81. Cyanate transport via diffusion (extracellular to periplasm)
   Cyanate [extracellular space] <-> Cyanate [periplasm]
   Genes: ompF [b0929] or ompC [b2215] or phoE [b0241] or ompN [b1377]
   MetaNetX MNXR96963

82. L-cysteine transport via diffusion (extracellular to periplasm)
   L-Cysteine [extracellular space] <-> L-Cysteine [periplasm]
   Genes: ompN [b1377] or phoE [b0241] or ompF [b0929] or ompC [b2215]
   Rhea 29655, 29656; MetaNetX MNXR97029

83. Cytidine transport via diffusion (extracellular to periplasm)
   Cytidine [extracellular space] <-> Cytidine [periplasm]
   Genes: ompN [b1377] or phoE [b0241] or ompF [b0929] or ompC [b2215]
   MetaNetX MNXR97043

84. Decanoate transport via diffusion (extracellular to periplasm)
   Decanoate (n-C10:0) [extracellular space] <-> Decanoate (n-C10:0) [periplasm]
   Genes: ompN [b1377] or phoE [b0241] or ompF [b0929] or ompC [b2215]
   MetaNetX MNXR97181

85. Deoxyguanosine transport via diffusion (extracellular to periplasm)
   Deoxyguanosine [extracellular space] <-> Deoxyguanosine [periplasm]
   Genes: ompN [b1377] or phoE [b0241] or ompF [b0929] or ompC [b2215]
   MetaNetX MNXR97324

86. Lactose transport via diffusion (extracellular to periplasm)
   Lactose [extracellular space] <-> Lactose [periplasm]
   Genes: ompN [b1377] or phoE [b0241] or ompF [b0929] or ompC [b2215]
   MetaNetX MNXR101027

87. L-leucine transport via diffusion (extracellular to periplasm)
   L-Leucine [extracellular space] <-> L-Leucine [periplasm]
   Genes: ompN [b1377] or phoE [b0241] or ompF [b0929] or ompC [b2215]
   MetaNetX MNXR101057

88. L-lysine transport via diffusion (extracellular to periplasm)
   L-Lysine [extracellular space] <-> L-Lysine [periplasm]
   Genes: ompN [b1377] or phoE [b0241] or ompF [b0929] or ompC [b2215]
   MetaNetX MNXR101269

89. L-Lyxose transport via diffusion (extracellular to periplasm)
   L-Lyxose [extracellular space] <-> L-Lyxose [periplasm]
   Genes: ompN [b1377] or phoE [b0241] or ompF [b0929] or ompC [b2215]
   MetaNetX MNXR101272

90. D-mannose transport via diffusion (extracellular to periplasm)
   D-Mannose [extracellular space] <-> D-Mannose [periplasm]
   Genes: ompN [b1377] or phoE [b0241] or ompF [b0929] or ompC [b2215]
   MetaNetX MNXR101402

91. Mannose 6-phosphate transport via diffusion (extracellular to periplasm)
   D-Mannose 6-phosphate [extracellular space] <-> D-Mannose 6-phosphate [periplasm]
   Genes: ompF [b0929] or ompC [b2215] or phoE [b0241] or ompN [b1377]
   MetaNetX MNXR101385

92. Melibiose transport via diffusion (extracellular to periplasm)
   Melibiose [extracellular space] <-> Melibiose [periplasm]
   Genes: ompN [b1377] or phoE [b0241] or ompF [b0929] or ompC [b2215]
   MetaNetX MNXR101462

93. Dimethyl sulfoxide transport via diffusion (extracellular to periplasm)
   Dimethyl sulfoxide [extracellular space] <-> Dimethyl sulfoxide [periplasm]
   Genes: ompN [b1377] or phoE [b0241] or ompF [b0929] or ompC [b2215]
   Rhea 29699, 29700; MetaNetX MNXR97533

94. D-fructose transport via diffusion (extracellular to periplasm)
   D-Fructose [extracellular space] <-> D-Fructose [periplasm]
   Genes: ompN [b1377] or phoE [b0241] or ompF [b0929] or ompC [b2215]
   MetaNetX MNXR99663

95. L-fucose transport via diffusion (extracellular to periplasm)
   L-Fucose [extracellular space] <-> L-Fucose [periplasm]
   Genes: ompN [b1377] or phoE [b0241] or ompF [b0929] or ompC [b2215]
   MetaNetX MNXR99704

96. Fumarate transport via diffusion (extracellular to periplasm)
   Fumarate [extracellular space] <-> Fumarate [periplasm]
   Genes: ompN [b1377] or phoE [b0241] or ompF [b0929] or ompC [b2215]
   MetaNetX MNXR99715

97. Iron (II) transport via diffusion (extracellular to periplasm)
   Fe2+ [extracellular space] <-> Fe2+ [periplasm]
   Genes: phoE [b0241] or ompN [b1377] or ompC [b2215] or ompF [b0929]
   Rhea 28486, 28487; MetaNetX MNXR99505

98. NMN transport via diffusion (extracellular to periplasm)
   NMN [extracellular space] <-> NMN [periplasm]
   Genes: ompN [b1377] or phoE [b0241] or ompF [b0929] or ompC [b2215]
   Rhea 28482, 28483; MetaNetX MNXR101972

99. Nitrite transport via diffusion (extracellular to periplasm)
   Nitrite [extracellular space] <-> Nitrite [periplasm]
   Genes: ompN [b1377] or phoE [b0241] or ompF [b0929] or ompC [b2215]
   Rhea 28983, 28984; MetaNetX MNXR101912

100. GDP transport via diffusion (extracellular to periplasm)
   GDP [extracellular space] <-> GDP [periplasm]
   Genes: ompC [b2215] or ompF [b0929] or ompN [b1377] or phoE [b0241]
   MetaNetX MNXR100096

101. Trimethylamine transport via diffusion (extracellular to periplasm)
   Trimethylamine [extracellular space] <-> Trimethylamine [periplasm]
   Genes: ompN [b1377] or phoE [b0241] or ompF [b0929] or ompC [b2215]
   MetaNetX MNXR104884

102. Trimethylamine N-oxide transport via diffusion (extracellular to periplasm)
   Trimethylamine N-oxide [extracellular space] <-> Trimethylamine N-oxide [periplasm]
   Genes: ompN [b1377] or phoE [b0241] or ompF [b0929] or ompC [b2215]
   MetaNetX MNXR104882

103. Trehalose transport via diffusion (extracellular to periplasm)
   Trehalose [extracellular space] <-> Trehalose [periplasm]
   Genes: ompN [b1377] or phoE [b0241] or ompF [b0929] or ompC [b2215]
   Rhea 17629, 17630; MetaNetX MNXR104933

104. L-tryptophan transport via diffusion (extracellular to periplasm)
   L-Tryptophan [extracellular space] <-> L-Tryptophan [periplasm]
   Genes: ompN [b1377] or phoE [b0241] or ompF [b0929] or ompC [b2215]
   MetaNetX MNXR104949

105. Thiosulfate transport via diffusion (extracellular to periplasm)
   Thiosulfate [extracellular space] <-> Thiosulfate [periplasm]
   Genes: ompN [b1377] or phoE [b0241] or ompF [b0929] or ompC [b2215]
   Rhea 32807, 32808; MetaNetX MNXR104966

106. L-tyrosine transport via diffusion (extracellular to periplasm)
   L-Tyrosine [extracellular space] <-> L-Tyrosine [periplasm]
   Genes: ompN [b1377] or phoE [b0241] or ompF [b0929] or ompC [b2215]
   MetaNetX MNXR105002

107. Uracil transport via diffusion (extracellular to periplasm)
   Uracil [extracellular space] <-> Uracil [periplasm]
   Genes: ompN [b1377] or phoE [b0241] or ompF [b0929] or ompC [b2215]
   Rhea 27318, 27319; MetaNetX MNXR105147

108. Urea transport via diffusion (extracellular to periplasm)
   Urea [extracellular space] <-> Urea [periplasm]
   Genes: ompN [b1377] or phoE [b0241] or ompF [b0929] or ompC [b2215]
   Rhea 32799, 32800; MetaNetX MNXR105156

109. L-valine transport via diffusion (extracellular to periplasm)
   L-Valine [extracellular space] <-> L-Valine [periplasm]
   Genes: ompN [b1377] or phoE [b0241] or ompF [b0929] or ompC [b2215]
   Rhea 29703, 29704; MetaNetX MNXR105190

110. Xanthine transport via diffusion (extracellular to periplasm)
   Xanthine [extracellular space] <-> Xanthine [periplasm]
   Genes: ompN [b1377] or phoE [b0241] or ompF [b0929] or ompC [b2215]
   MetaNetX MNXR105226

111. D-xylose transport via diffusion (extracellular to periplasm)
   D-Xylose [extracellular space] <-> D-Xylose [periplasm]
   Genes: ompN [b1377] or phoE [b0241] or ompF [b0929] or ompC [b2215]
   MetaNetX MNXR105270

112. 4-aminobutyrate transport via diffusion (extracellular to periplasm)
   4-Aminobutanoate [extracellular space] <-> 4-Aminobutanoate [periplasm]
   Genes: ompN [b1377] or phoE [b0241] or ompF [b0929] or ompC [b2215]
   Rhea 35035, 35036; MetaNetX MNXR94993

113. 23cAMP transport via diffusion (extracellular to periplasm)
   2',3'-Cyclic AMP [extracellular space] <-> 2',3'-Cyclic AMP [periplasm]
   Genes: ompN [b1377] or phoE [b0241] or ompF [b0929] or ompC [b2215]
   MetaNetX MNXR94718

114. 23cCMP transport via diffusion (extracellular to periplasm)
   2',3'-Cyclic CMP [extracellular space] <-> 2',3'-Cyclic CMP [periplasm]
   Genes: ompN [b1377] or phoE [b0241] or ompF [b0929] or ompC [b2215]
   MetaNetX MNXR94720

115. 23cUMP transport via diffusion (extracellular to periplasm)
   2',3'-Cyclic UMP [extracellular space] <-> 2',3'-Cyclic UMP [periplasm]
   Genes: ompN [b1377] or phoE [b0241] or ompF [b0929] or ompC [b2215]
   MetaNetX MNXR94726

116. 23cGMP transport via diffusion (extracellular to periplasm)
   2',3'-Cyclic GMP [extracellular space] <-> 2',3'-Cyclic GMP [periplasm]
   Genes: ompN [b1377] or phoE [b0241] or ompF [b0929] or ompC [b2215]
   MetaNetX MNXR94721

117. 3AMP transport via diffusion (extracellular to periplasm)
   3 AMP [extracellular space] <-> 3 AMP [periplasm]
   Genes: ompN [b1377] or phoE [b0241] or ompF [b0929] or ompC [b2215]
   MetaNetX MNXR94857

118. 3CMP transport via diffusion (extracellular to periplasm)
   3 CMP [extracellular space] <-> 3 CMP [periplasm]
   Genes: ompN [b1377] or phoE [b0241] or ompF [b0929] or ompC [b2215]
   MetaNetX MNXR94861

119. Ethanesulfonate transport via diffusion (extracellular to periplasm)
   Ethanesulfonate [extracellular space] <-> Ethanesulfonate [periplasm]
   Genes: ompN [b1377] or phoE [b0241] or ompF [b0929] or ompC [b2215]
   MetaNetX MNXR97978

120. Butanesulfonate transport via diffusion (extracellular to periplasm)
   Butanesulfonate [extracellular space] <-> Butanesulfonate [periplasm]
   Genes: ompN [b1377] or phoE [b0241] or ompF [b0929] or ompC [b2215]
   MetaNetX MNXR96351

121. Lipoate transport via diffusion (extracellular to periplasm)
   Lipoate [extracellular space] <-> Lipoate [periplasm]
   Genes: ompF [b0929] or ompN [b1377] or ompC [b2215] or phoE [b0241]
   Rhea 29755, 29756; MetaNetX MNXR101092

122. Beta D-galactose transport via diffusion (extracellular to periplasm)
   Beta D-Galactose [extracellular space] <-> Beta D-Galactose [periplasm]
   Genes: ompF [b0929] or ompC [b2215] or phoE [b0241] or ompN [b1377]
   MetaNetX MNXR99953

123. Sulfoaceate transport via diffusion (extracellular to periplasm)
   Sulfoacetate [extracellular space] <-> Sulfoacetate [periplasm]
   Genes: phoE [b0241] or ompN [b1377] or ompC [b2215] or ompF [b0929]
   MetaNetX MNXR104646

124. Nitric oxide transport via diffusion (extracellular to periplasm)
   Nitric oxide [extracellular space] <-> Nitric oxide [periplasm]
   Genes: ompN [b1377] or phoE [b0241] or ompF [b0929] or ompC [b2215]
   MetaNetX MNXR101998

125. Nitrious oxide transport via diffusion (extracellular to periplasm)
   Nitrous oxide [extracellular space] <-> Nitrous oxide [periplasm]
   Genes: ompN [b1377] or phoE [b0241] or ompF [b0929] or ompC [b2215]
   MetaNetX MNXR101797

126. Phenethylamine transport via diffusion (extracellular to periplasm)
   Phenethylamine [extracellular space] <-> Phenethylamine [periplasm]
   Genes: ompN [b1377] or phoE [b0241] or ompF [b0929] or ompC [b2215]
   Rhea 29743, 29744; MetaNetX MNXR102462

127. Phenethylacetaldehyde transport via diffusion (extracellular to periplasm)
   Phenylacetaldehyde [extracellular space] <-> Phenylacetaldehyde [periplasm]
   Genes: ompN [b1377] or phoE [b0241] or ompF [b0929] or ompC [b2215]
   MetaNetX MNXR102312

128. Cyanide transport via diffusion (extracellular to periplasm)
   Hydrogen cyanide [extracellular space] <-> Hydrogen cyanide [periplasm]
   Genes: ompN [b1377] or phoE [b0241] or ompF [b0929] or ompC [b2215]
   MetaNetX MNXR96957

129. Sulfite transport via diffusion (extracellular to periplasm)
   Sulfite [extracellular space] <-> Sulfite [periplasm]
   Genes: ompN [b1377] or phoE [b0241] or ompF [b0929] or ompC [b2215]
   MetaNetX MNXR104460

130. Thiocyanate transport via diffusion (extracellular to periplasm)
   Thiocyanate [extracellular space] <-> Thiocyanate [periplasm]
   Genes: ompN [b1377] or phoE [b0241] or ompF [b0929] or ompC [b2215]
   MetaNetX MNXR104749

131. L-methionine S-oxide diffusion (extracellular)
   L-Methionine Sulfoxide [extracellular space] <-> L-Methionine Sulfoxide [periplasm]
   Genes: ompN [b1377] or phoE [b0241] or ompF [b0929] or ompC [b2215]
   MetaNetX MNXR101483

132. L-methionine R-oxide diffusion (extracellular)
   L-methionine-R-sulfoxide [extracellular space] <-> L-methionine-R-sulfoxide [periplasm]
   Genes: ompN [b1377] or phoE [b0241] or ompF [b0929] or ompC [b2215]
   MetaNetX MNXR101483

133. 3UMP transport via diffusion (extracellular to periplasm)
   3 UMP [extracellular space] <-> 3 UMP [periplasm]
   Genes: ompN [b1377] or phoE [b0241] or ompF [b0929] or ompC [b2215]
   MetaNetX MNXR94983

134. 3GMP transport via diffusion (extracellular to periplasm)
   Guanosine 3 phosphate [extracellular space] <-> Guanosine 3 phosphate [periplasm]
   Genes: ompN [b1377] or phoE [b0241] or ompF [b0929] or ompC [b2215]
   MetaNetX MNXR94868

135. Dopamine transport via diffusion (extracellular to periplasm)
   Dopamine [extracellular space] <-> Dopamine [periplasm]
   Genes: ompN [b1377] or phoE [b0241] or ompF [b0929] or ompC [b2215]
   MetaNetX MNXR97758

136. 4-hydroxyphenylacetaldehyde transport via diffusion (extracellular to periplasm)
   4-Hydroxyphenylacetaldehyde [extracellular space] <-> 4-Hydroxyphenylacetaldehyde [periplasm]
   Genes: ompN [b1377] or phoE [b0241] or ompF [b0929] or ompC [b2215]
   MetaNetX MNXR95017

137. Ethanolamine transport via diffusion (extracellular)
   Ethanolamine [extracellular space] <-> Ethanolamine [periplasm]
   Genes: ompN [b1377] or phoE [b0241] or ompF [b0929] or ompC [b2215]
   Rhea 32747, 32748; MetaNetX MNXR97974

138. Glycerophosphserine transport via diffusion (extracellular to periplasm)
   Glycerophosphoserine [extracellular space] <-> Glycerophosphoserine [periplasm]
   Genes: ompN [b1377] or phoE [b0241] or ompF [b0929] or ompC [b2215]
   MetaNetX MNXR99893

139. N-acetyl-D-galactosamine 1-phosphate transport via diffusion (extracellular to periplasm)
   N-Acetyl-D-galactosamine 1-phosphate [extracellular space] <-> N-Acetyl-D-galactosamine 1-phosphate [periplasm]
   Genes: ompN [b1377] or phoE [b0241] or ompF [b0929] or ompC [b2215]
   MetaNetX MNXR95234

140. N-acetyl-D-galactosamine transport via diffusion (extracellular to periplasm)
   N-Acetyl-D-galactosamine [extracellular space] <-> N-Acetyl-D-galactosamine [periplasm]
   Genes: ompN [b1377] or phoE [b0241] or ompF [b0929] or ompC [b2215]
   MetaNetX MNXR95244